# Biosynthesis of secondary metabolites - Pseudonocardia sp. AL041005-10 (part 1 of 3)
KEGG pathway psea01110
Organism: Pseudonocardia sp. AL041005-10 (Prokaryotes > Bacteria > Actinomycetota > Pseudonocardia)
Projected from a reference pathway through KEGG orthologs, so not all of it need apply to this organism.
Class: Pathway map

Valine/isoleucine biosynthesis, pyruvate => valine / 2-oxobutanoate => isoleucine (module M00019, complete in this genome):
(1) Pyruvate <=> (S)-2-Acetolactate. (S)-2-Acetolactate + CO2 <=> 2 Pyruvate (R00226, EC 2.2.1.6). Catalysed by acetolactate synthase I/II/III large subunit: WY02_10245, WY02_28370; acetolactate synthase I/III small subunit: WY02_10240.
(2) (S)-2-Acetolactate <=> 3-Hydroxy-3-methyl-2-oxobutanoic acid (R05071, EC 1.1.1.86). Catalysed by ketol-acid reductoisomerase: WY02_10235.
(3) 3-Hydroxy-3-methyl-2-oxobutanoic acid <=> (R)-2,3-Dihydroxy-3-methylbutanoate. (R)-2,3-Dihydroxy-3-methylbutanoate + NADP+ <=> 3-Hydroxy-3-methyl-2-oxobutanoic acid + NADPH + H+ (R04440, EC 1.1.1.86). Catalysed by ketol-acid reductoisomerase: WY02_10235.
  Alternative to steps 2-3: (S)-2-Acetolactate => (R)-2,3-Dihydroxy-3-methylbutanoate. (R)-2,3-Dihydroxy-3-methylbutanoate + NADP+ <=> (S)-2-Acetolactate + NADPH + H+ (R04439, EC 1.1.1.86). Catalysed by ketol-acid reductoisomerase: WY02_10235.
(4) (R)-2,3-Dihydroxy-3-methylbutanoate <=> 3-Methyl-2-oxobutanoic acid. (R)-2,3-Dihydroxy-3-methylbutanoate <=> 3-Methyl-2-oxobutanoic acid + H2O (R04441, EC 4.2.1.9). Catalysed by dihydroxy-acid dehydratase: WY02_10255.
(5) 3-Methyl-2-oxobutanoic acid <=> L-Valine. L-Valine + 2-Oxoglutarate <=> 3-Methyl-2-oxobutanoic acid + L-Glutamate (R01214, EC 2.6.1.42). Catalysed by branched-chain amino acid aminotransferase: WY02_05930.
(6) New starting compound: 2-Oxobutanoate <=> (S)-2-Aceto-2-hydroxybutanoate. Pyruvate + 2-Oxobutanoate <=> (S)-2-Aceto-2-hydroxybutanoate + CO2 (R08648, EC 2.2.1.6). Catalysed by acetolactate synthase I/II/III large subunit: WY02_10245, WY02_28370; acetolactate synthase I/III small subunit: WY02_10240.
(7) (S)-2-Aceto-2-hydroxybutanoate <=> (R)-3-Hydroxy-3-methyl-2-oxopentanoate (R05069, EC 1.1.1.86). Catalysed by ketol-acid reductoisomerase: WY02_10235.
(8) (R)-3-Hydroxy-3-methyl-2-oxopentanoate <=> (R)-2,3-Dihydroxy-3-methylpentanoate. (R)-2,3-Dihydroxy-3-methylpentanoate + NADP+ <=> (R)-3-Hydroxy-3-methyl-2-oxopentanoate + NADPH + H+ (R05068, EC 1.1.1.86). Catalysed by ketol-acid reductoisomerase: WY02_10235.
(9) (R)-2,3-Dihydroxy-3-methylpentanoate <=> (S)-3-Methyl-2-oxopentanoic acid. (R)-2,3-Dihydroxy-3-methylpentanoate <=> (S)-3-Methyl-2-oxopentanoic acid + H2O (R05070, EC 4.2.1.9). Catalysed by dihydroxy-acid dehydratase: WY02_10255.
(10) (S)-3-Methyl-2-oxopentanoic acid <=> L-Isoleucine. L-Isoleucine + 2-Oxoglutarate <=> (S)-3-Methyl-2-oxopentanoic acid + L-Glutamate (R02199, EC 2.6.1.42). Catalysed by branched-chain amino acid aminotransferase: WY02_05930.

Siroheme biosynthesis, glutamyl-tRNA => siroheme (module M00846, complete in this genome):
(1) L-Glutamyl-tRNA(Glu) <=> (S)-4-Amino-5-oxopentanoate. L-Glutamyl-tRNA(Glu) + NADPH + H+ <=> (S)-4-Amino-5-oxopentanoate + tRNA(Glu) + NADP+ (R04109, EC 1.2.1.70). Catalysed by glutamyl-tRNA reductase: WY02_13155.
(2) (S)-4-Amino-5-oxopentanoate <=> 5-Aminolevulinate. 5-Aminolevulinate <=> (S)-4-Amino-5-oxopentanoate (R02272, EC 5.4.3.8). Catalysed by glutamate-1-semialdehyde 2,1-aminomutase: WY02_13130.
(3) 5-Aminolevulinate <=> Porphobilinogen. 2 5-Aminolevulinate <=> Porphobilinogen + 2 H2O (R00036, EC 4.2.1.24). Catalysed by porphobilinogen synthase: WY02_13140.
(4) Porphobilinogen <=> Hydroxymethylbilane. 4 Porphobilinogen + H2O <=> Hydroxymethylbilane + 4 Ammonia (R00084, EC 2.5.1.61). Catalysed by hydroxymethylbilane synthase: WY02_13150.
(5) Hydroxymethylbilane <=> Uroporphyrinogen III. Hydroxymethylbilane <=> Uroporphyrinogen III + H2O (R03165, EC 4.2.1.75). Catalysed by uroporphyrinogen-III synthase: WY02_21570; uroporphyrinogen III methyltransferase / synthase: WY02_13145.
(6) Uroporphyrinogen III <=> Precorrin 2. 2 S-Adenosyl-L-methionine + Uroporphyrinogen III <=> 2 S-Adenosyl-L-homocysteine + Precorrin 2 (R03194, EC 2.1.1.107). Catalysed by uroporphyrin-III C-methyltransferase / precorrin-2 dehydrogenase / sirohydrochlorin ferrochelatase: WY02_06910; uroporphyrinogen III methyltransferase / synthase: WY02_13145.
(7) Precorrin 2 <=> Sirohydrochlorin. Precorrin 2 + NAD+ <=> Sirohydrochlorin + NADH + H+ (R03947, EC 1.3.1.76). Catalysed by uroporphyrin-III C-methyltransferase / precorrin-2 dehydrogenase / sirohydrochlorin ferrochelatase: WY02_06910.
(8) Sirohydrochlorin <=> Siroheme. Siroheme + 2 H+ <=> Fe2+ + Sirohydrochlorin (R02864, EC 4.99.1.4). Catalysed by uroporphyrin-III C-methyltransferase / precorrin-2 dehydrogenase / sirohydrochlorin ferrochelatase: WY02_06910.

Threonine biosynthesis, aspartate => homoserine => threonine (module M00018, complete in this genome):
(1) L-Aspartate <=> 4-Phospho-L-aspartate. ATP + L-Aspartate <=> ADP + 4-Phospho-L-aspartate (R00480, EC 2.7.2.4). Catalysed by aspartate kinase: WY02_18150.
(2) 4-Phospho-L-aspartate <=> L-Aspartate 4-semialdehyde. L-Aspartate 4-semialdehyde + Orthophosphate + NADP+ <=> 4-Phospho-L-aspartate + NADPH + H+ (R02291, EC 1.2.1.11). Catalysed by aspartate-semialdehyde dehydrogenase: WY02_18155.
(3) L-Aspartate 4-semialdehyde <=> L-Homoserine. L-Homoserine + NAD+ <=> L-Aspartate 4-semialdehyde + NADH + H+ (R01773, EC 1.1.1.3). Catalysed by homoserine dehydrogenase: WY02_10910. Alternatively: L-Homoserine + NADP+ <=> L-Aspartate 4-semialdehyde + NADPH + H+ (R01775, EC 1.1.1.3). Catalysed by homoserine dehydrogenase: WY02_10910.
(4) L-Homoserine <=> O-Phospho-L-homoserine. ATP + L-Homoserine <=> ADP + O-Phospho-L-homoserine (R01771, EC 2.7.1.39). Catalysed by homoserine kinase: WY02_10900.
(5) O-Phospho-L-homoserine <=> L-Threonine. O-Phospho-L-homoserine + H2O <=> L-Threonine + Orthophosphate (R01466, EC 4.2.3.1). Catalysed by threonine synthase: WY02_10905.

Pantothenate biosynthesis, valine/L-aspartate => pantothenate (module M00119, complete in this genome):
(1) L-Valine <=> 3-Methyl-2-oxobutanoic acid. Reaction R01214 (WY02_05930), as in step 5 of module M00019.
(2) 3-Methyl-2-oxobutanoic acid <=> 2-Dehydropantoate. 5,10-Methylenetetrahydrofolate + 3-Methyl-2-oxobutanoic acid + H2O <=> Tetrahydrofolate + 2-Dehydropantoate (R01226, EC 2.1.2.11). Catalysed by 3-methyl-2-oxobutanoate hydroxymethyltransferase: WY02_06145.
(3) 2-Dehydropantoate <=> (R)-Pantoate. (R)-Pantoate + NADP+ <=> 2-Dehydropantoate + NADPH + H+ (R02472, EC 1.1.1.169). Catalysed by 2-dehydropantoate 2-reductase: WY02_07995, WY02_15850.
(4) New starting compound: L-Aspartate <=> beta-Alanine. L-Aspartate <=> beta-Alanine + CO2 (R00489, EC 4.1.1.11, 4.1.1.15). Catalysed by aspartate 1-decarboxylase: WY02_14490; glutamate decarboxylase: WY02_03110.
(5) (R)-Pantoate + beta-Alanine <=> Pantothenate. ATP + (R)-Pantoate + beta-Alanine <=> AMP + Diphosphate + Pantothenate (R02473, EC 6.3.2.1). Catalysed by pantoate--beta-alanine ligase: WY02_14495.

C10-C20 isoprenoid biosynthesis, bacteria (module M00364, complete in this genome):
(1) Dimethylallyl diphosphate + Isopentenyl diphosphate <=> Geranyl diphosphate. Dimethylallyl diphosphate + Isopentenyl diphosphate <=> Diphosphate + Geranyl diphosphate (R01658, EC 2.5.1.1). Catalysed by geranylgeranyl diphosphate synthase, type I: WY02_01400, WY02_06645.
(2) Geranyl diphosphate + Isopentenyl diphosphate <=> trans,trans-Farnesyl diphosphate. Geranyl diphosphate + Isopentenyl diphosphate <=> Diphosphate + trans,trans-Farnesyl diphosphate (R02003, EC 2.5.1.10). Catalysed by geranylgeranyl diphosphate synthase, type I: WY02_01400, WY02_06645.
(3) trans,trans-Farnesyl diphosphate + Isopentenyl diphosphate <=> Geranylgeranyl diphosphate. trans,trans-Farnesyl diphosphate + Isopentenyl diphosphate <=> Diphosphate + Geranylgeranyl diphosphate (R02061, EC 2.5.1.29). Catalysed by geranylgeranyl diphosphate synthase, type I: WY02_01400, WY02_06645.

Riboflavin biosynthesis, plants and bacteria, GTP => riboflavin/FMN/FAD (module M00125, partly present):
(1) GTP <=> 2,5-Diamino-6-(5-phospho-D-ribosylamino)pyrimidin-4(3H)-one. GTP + 4 H2O <=> Formate + 2,5-Diamino-6-(5-phospho-D-ribosylamino)pyrimidin-4(3H)-one + 2 Orthophosphate (R00425, EC 3.5.4.25). Catalysed by GTP cyclohydrolase II: WY02_20180; 3,4-dihydroxy 2-butanone 4-phosphate synthase / GTP cyclohydrolase II: WY02_20180, WY02_03860, WY02_09240.
(2) 2,5-Diamino-6-(5-phospho-D-ribosylamino)pyrimidin-4(3H)-one <=> 5-Amino-6-(5'-phosphoribosylamino)uracil. 2,5-Diamino-6-(5-phospho-D-ribosylamino)pyrimidin-4(3H)-one + H2O <=> 5-Amino-6-(5'-phosphoribosylamino)uracil + Ammonia (R03459, EC 3.5.4.26). Catalysed by diaminohydroxyphosphoribosylaminopyrimidine deaminase / 5-amino-6-(5-phosphoribosylamino)uracil reductase: WY02_03870.
(3) 5-Amino-6-(5'-phosphoribosylamino)uracil <=> 5-Amino-6-(5'-phospho-D-ribitylamino)uracil. 5-Amino-6-(5'-phospho-D-ribitylamino)uracil + NADP+ <=> 5-Amino-6-(5'-phosphoribosylamino)uracil + NADPH + H+ (R03458, EC 1.1.1.193). Catalysed by diaminohydroxyphosphoribosylaminopyrimidine deaminase / 5-amino-6-(5-phosphoribosylamino)uracil reductase: WY02_03870.
(4) 5-Amino-6-(5'-phospho-D-ribitylamino)uracil <=> 5-Amino-6-(1-D-ribitylamino)uracil. Reaction R07280. No gene is listed for this step.
(5) New starting compound: D-Ribulose 5-phosphate <=> L-3,4-Dihydroxybutan-2-one 4-phosphate. D-Ribulose 5-phosphate <=> L-3,4-Dihydroxybutan-2-one 4-phosphate + Formate (R07281, EC 4.1.99.12). Catalysed by 3,4-dihydroxy 2-butanone 4-phosphate synthase / GTP cyclohydrolase II: WY02_20180, WY02_03860, WY02_09240.
(6) 5-Amino-6-(1-D-ribitylamino)uracil + L-3,4-Dihydroxybutan-2-one 4-phosphate <=> 6,7-Dimethyl-8-(D-ribityl)lumazine. 5-Amino-6-(1-D-ribitylamino)uracil + L-3,4-Dihydroxybutan-2-one 4-phosphate <=> 6,7-Dimethyl-8-(D-ribityl)lumazine + 2 H2O + Orthophosphate (R04457, EC 2.5.1.78). Catalysed by 6,7-dimethyl-8-ribityllumazine synthase: WY02_03855.
(7) 6,7-Dimethyl-8-(D-ribityl)lumazine <=> Riboflavin. 2 6,7-Dimethyl-8-(D-ribityl)lumazine <=> Riboflavin + 5-Amino-6-(1-D-ribitylamino)uracil (R00066, EC 2.5.1.9). Catalysed by riboflavin synthase: WY02_03865.
(8) Riboflavin <=> FMN. ATP + Riboflavin <=> ADP + FMN (R00549, EC 2.7.1.26). Catalysed by riboflavin kinase / FMN adenylyltransferase: WY02_09460, WY02_24460.
(9) FMN <=> FAD. ATP + FMN <=> Diphosphate + FAD (R00161, EC 2.7.7.2). Catalysed by riboflavin kinase / FMN adenylyltransferase: WY02_09460, WY02_24460.

Histidine biosynthesis, PRPP => histidine (module M00026, partly present):
(1) 5-Phospho-alpha-D-ribose 1-diphosphate <=> 1-(5-Phospho-D-ribosyl)-ATP. 1-(5-Phospho-D-ribosyl)-ATP + Diphosphate <=> ATP + 5-Phospho-alpha-D-ribose 1-diphosphate (R01071, EC 2.4.2.17). Catalysed by ATP phosphoribosyltransferase: WY02_02625.
(2) 1-(5-Phospho-D-ribosyl)-ATP <=> Phosphoribosyl-AMP. 1-(5-Phospho-D-ribosyl)-ATP + H2O <=> Phosphoribosyl-AMP + Diphosphate (R04035, EC 3.6.1.31). Catalysed by phosphoribosyl-ATP pyrophosphohydrolase: hisE (WY02_02630).
(3) Phosphoribosyl-AMP <=> 5-(5-Phospho-D-ribosylaminoformimino)-1-(5-phosphoribosyl)-imidazole-4-carboxamide. Phosphoribosyl-AMP + H2O <=> 5-(5-Phospho-D-ribosylaminoformimino)-1-(5-phosphoribosyl)-imidazole-4-carboxamide (R04037, EC 3.5.4.19). Catalysed by phosphoribosyl-AMP cyclohydrolase: WY02_27470.
(4) 5-(5-Phospho-D-ribosylaminoformimino)-1-(5-phosphoribosyl)-imidazole-4-carboxamide <=> N-(5'-Phospho-D-1'-ribulosylformimino)-5-amino-1-(5''-phospho-D-ribosyl)-4-imidazolecarboxamide. Reaction R04640. No gene is listed for this step.
(5) N-(5'-Phospho-D-1'-ribulosylformimino)-5-amino-1-(5''-phospho-D-ribosyl)-4-imidazolecarboxamide <=> D-erythro-1-(Imidazol-4-yl)glycerol 3-phosphate. N-(5'-Phospho-D-1'-ribulosylformimino)-5-amino-1-(5''-phospho-D-ribosyl)-4-imidazolecarboxamide + L-Glutamine <=> D-erythro-1-(Imidazol-4-yl)glycerol 3-phosphate + 1-(5'-Phosphoribosyl)-5-amino-4-imidazolecarboxamide + L-Glutamate (R04558, EC 4.3.2.10). Catalysed by imidazole glycerol-phosphate synthase subunit HisF: WY02_27465; imidazole glycerol-phosphate synthase subunit HisH: WY02_27445.
(6) D-erythro-1-(Imidazol-4-yl)glycerol 3-phosphate <=> 3-(Imidazol-4-yl)-2-oxopropyl phosphate. D-erythro-1-(Imidazol-4-yl)glycerol 3-phosphate <=> 3-(Imidazol-4-yl)-2-oxopropyl phosphate + H2O (R03457, EC 4.2.1.19). Catalysed by imidazoleglycerol-phosphate dehydratase: WY02_27405.
(7) 3-(Imidazol-4-yl)-2-oxopropyl phosphate <=> L-Histidinol phosphate. L-Histidinol phosphate + 2-Oxoglutarate <=> 3-(Imidazol-4-yl)-2-oxopropyl phosphate + L-Glutamate (R03243, EC 2.6.1.9). Catalysed by histidinol-phosphate aminotransferase: WY02_17355, WY02_27400, WY02_27905.
(8) L-Histidinol phosphate <=> L-Histidinol. Reaction R03013. No gene is listed for this step.
(9) L-Histidinol <=> L-Histidinal. L-Histidinol + NAD+ <=> L-Histidinal + NADH + H+ (R03012, EC 1.1.1.23). Catalysed by histidinol dehydrogenase: WY02_27395.
(10) L-Histidinal <=> L-Histidine. L-Histidinal + H2O + NAD+ <=> L-Histidine + NADH + H+ (R01163, EC 1.1.1.23). Catalysed by histidinol dehydrogenase: WY02_27395.

Lysine biosynthesis, DAP aminotransferase pathway, aspartate => lysine (module M00527, partly present):
(1) L-Aspartate <=> 4-Phospho-L-aspartate. Reaction R00480 (WY02_18150), as in step 1 of module M00018.
(2) 4-Phospho-L-aspartate <=> L-Aspartate 4-semialdehyde. Reaction R02291 (WY02_18155), as in step 2 of module M00018.
(3) L-Aspartate 4-semialdehyde <=> (2S,4S)-4-Hydroxy-2,3,4,5-tetrahydrodipicolinate. L-Aspartate 4-semialdehyde + Pyruvate <=> (2S,4S)-4-Hydroxy-2,3,4,5-tetrahydrodipicolinate + H2O (R10147, EC 4.3.3.7). Catalysed by 4-hydroxy-tetrahydrodipicolinate synthase: WY02_24565, WY02_24925, WY02_26865.
(4) (2S,4S)-4-Hydroxy-2,3,4,5-tetrahydrodipicolinate <=> 2,3,4,5-Tetrahydrodipicolinate. 2,3,4,5-Tetrahydrodipicolinate + NAD+ + H2O <=> (2S,4S)-4-Hydroxy-2,3,4,5-tetrahydrodipicolinate + NADH + H+ (R04198, EC 1.17.1.8). Catalysed by 4-hydroxy-tetrahydrodipicolinate reductase: WY02_24515. Alternatively: 2,3,4,5-Tetrahydrodipicolinate + NADP+ + H2O <=> (2S,4S)-4-Hydroxy-2,3,4,5-tetrahydrodipicolinate + NADPH + H+ (R04199, EC 1.17.1.8). Catalysed by 4-hydroxy-tetrahydrodipicolinate reductase: WY02_24515.
(5) 2,3,4,5-Tetrahydrodipicolinate <=> LL-2,6-Diaminoheptanedioate. Reaction R07613. No gene is listed for this step.
(6) LL-2,6-Diaminoheptanedioate <=> meso-2,6-Diaminoheptanedioate (R02735, EC 5.1.1.7). Catalysed by diaminopimelate epimerase: WY02_08620.
(7) meso-2,6-Diaminoheptanedioate <=> L-Lysine. meso-2,6-Diaminoheptanedioate <=> L-Lysine + CO2 (R00451, EC 4.1.1.20). Catalysed by diaminopimelate decarboxylase: WY02_10915, WY02_23885.

Heme biosynthesis, plants and bacteria, glutamate => heme (module M00121, partly present):
(1) L-Glutamate <=> L-Glutamyl-tRNA(Glu). Reaction R05578. No gene is listed for this step.
(2) L-Glutamyl-tRNA(Glu) <=> (S)-4-Amino-5-oxopentanoate. Reaction R04109 (WY02_13155), as in step 1 of module M00846.
(3) (S)-4-Amino-5-oxopentanoate <=> 5-Aminolevulinate. Reaction R02272 (WY02_13130), as in step 2 of module M00846.
(4) 5-Aminolevulinate <=> Porphobilinogen. Reaction R00036 (WY02_13140), as in step 3 of module M00846.
(5) Porphobilinogen <=> Hydroxymethylbilane. Reaction R00084 (WY02_13150), as in step 4 of module M00846.
(6) Hydroxymethylbilane <=> Uroporphyrinogen III. Reaction R03165 (WY02_21570, WY02_13145), as in step 5 of module M00846.
(7) Uroporphyrinogen III <=> Coproporphyrinogen III. Uroporphyrinogen III <=> Coproporphyrinogen III + 4 CO2 (R03197, EC 4.1.1.37). Catalysed by uroporphyrinogen decarboxylase: WY02_27705.
(8) Coproporphyrinogen III <=> Protoporphyrinogen IX. Reaction R03220 or R06895. No gene is listed for this step.
(9) Protoporphyrinogen IX <=> Protoporphyrin. Protoporphyrinogen IX + 3 Quinone <=> Protoporphyrin + 3 Hydroquinone (R09489, EC 1.3.5.3). Catalysed by menaquinone-dependent protoporphyrinogen oxidase: WY02_15225.
(10) Protoporphyrin <=> Heme. Reaction R00310. No gene is listed for this step.

C5 isoprenoid biosynthesis, non-mevalonate pathway (module M00096, partly present):
(1) D-Glyceraldehyde 3-phosphate + Pyruvate <=> 1-Deoxy-D-xylulose 5-phosphate. Reaction R05636. No gene is listed for this step.
(2) 1-Deoxy-D-xylulose 5-phosphate <=> 2-C-Methyl-D-erythritol 4-phosphate. 2-C-Methyl-D-erythritol 4-phosphate + NADP+ <=> 1-Deoxy-D-xylulose 5-phosphate + NADPH + H+ (R05688, EC 1.1.1.267). Catalysed by 1-deoxy-D-xylulose-5-phosphate reductoisomerase: WY02_24180.
(3) 2-C-Methyl-D-erythritol 4-phosphate <=> 4-(Cytidine 5'-diphospho)-2-C-methyl-D-erythritol. 2-C-Methyl-D-erythritol 4-phosphate + CTP <=> 4-(Cytidine 5'-diphospho)-2-C-methyl-D-erythritol + Diphosphate (R05633, EC 2.7.7.60). Catalysed by 2-C-methyl-D-erythritol 4-phosphate cytidylyltransferase: WY02_14355, WY02_15920.
(4) 4-(Cytidine 5'-diphospho)-2-C-methyl-D-erythritol <=> 2-Phospho-4-(cytidine 5'-diphospho)-2-C-methyl-D-erythritol. 4-(Cytidine 5'-diphospho)-2-C-methyl-D-erythritol + ATP <=> 2-Phospho-4-(cytidine 5'-diphospho)-2-C-methyl-D-erythritol + ADP (R05634, EC 2.7.1.148). Catalysed by 4-diphosphocytidyl-2-C-methyl-D-erythritol kinase: WY02_20415.
(5) 2-Phospho-4-(cytidine 5'-diphospho)-2-C-methyl-D-erythritol <=> 2-C-Methyl-D-erythritol 2,4-cyclodiphosphate. 2-Phospho-4-(cytidine 5'-diphospho)-2-C-methyl-D-erythritol <=> 2-C-Methyl-D-erythritol 2,4-cyclodiphosphate + CMP (R05637, EC 4.6.1.12). Catalysed by 2-C-methyl-D-erythritol 2,4-cyclodiphosphate synthase: WY02_14350.
(6) 2-C-Methyl-D-erythritol 2,4-cyclodiphosphate <=> 1-Hydroxy-2-methyl-2-butenyl 4-diphosphate. Reaction R08689 or R10859. No gene is listed for this step.
(7) 1-Hydroxy-2-methyl-2-butenyl 4-diphosphate <=> Isopentenyl diphosphate. 1-Hydroxy-2-methyl-2-butenyl 4-diphosphate + 2 Reduced ferredoxin + 2 H+ <=> Isopentenyl diphosphate + 2 Oxidized ferredoxin + H2O (R05884, EC 1.17.7.4). Catalysed by 4-hydroxy-3-methylbut-2-en-1-yl diphosphate reductase: WY02_21015.
(8) Isopentenyl diphosphate <=> Dimethylallyl diphosphate (R01123, EC 5.3.3.2). Catalysed by isopentenyl-diphosphate Delta-isomerase: WY02_23370.

Trehalose biosynthesis, D-glucose-1P => trehalose (module M00565, partly present):
(1) D-Glucose 1-phosphate <=> ADP-glucose. ATP + D-Glucose 1-phosphate <=> Diphosphate + ADP-glucose (R00948, EC 2.7.7.27). Catalysed by glucose-1-phosphate adenylyltransferase: WY02_21300.
(2) ADP-glucose <=> Amylose. Reaction R02421. No gene is listed for this step.
(3) Amylose <=> Starch (R02110, EC 2.4.1.18). Catalysed by 1,4-alpha-glucan branching enzyme: WY02_10520.
(4) Starch <=> Maltodextrin. Starch + n H2O <=> (n+1) Maltodextrin (R11261, EC 3.2.1.68). Catalysed by isoamylase: WY02_27640.
(5) Maltodextrin <=> 1-alpha-D-[(1->4)-alpha-D-Glucosyl](n-1)-alpha-D-glucopyranoside (R01824, EC 5.4.99.15). Catalysed by (1->4)-alpha-D-glucan 1-alpha-D-glucosylmutase: WY02_27635.
(6) 1-alpha-D-[(1->4)-alpha-D-Glucosyl](n-1)-alpha-D-glucopyranoside <=> alpha,alpha-Trehalose. 1-alpha-D-[(1->4)-alpha-D-Glucosyl](n-1)-alpha-D-glucopyranoside + H2O <=> alpha,alpha-Trehalose + Maltodextrin (R11256, EC 3.2.1.141). Catalysed by maltooligosyltrehalose trehalohydrolase: WY02_27625.

Ornithine-ammonia cycle (module M00978, partly present):
(1) Ammonia <=> L-Glutamine. ATP + L-Glutamate + Ammonia <=> ADP + Orthophosphate + L-Glutamine (R00253, EC 6.3.1.2). Catalysed by glutamine synthetase: WY02_06075, WY02_06135.
(2) L-Glutamine <=> Carbamoyl phosphate. 2 ATP + L-Glutamine + HCO3- + H2O <=> 2 ADP + Orthophosphate + L-Glutamate + Carbamoyl phosphate (R00575, EC 6.3.5.5). Catalysed by carbamoyl-phosphate synthase large subunit: carB (WY02_03935).
(3) Carbamoyl phosphate <=> L-Citrulline. Reaction R01398. No gene is listed for this step.
(4) L-Citrulline <=> N-(L-Arginino)succinate. ATP + L-Citrulline + L-Aspartate <=> AMP + Diphosphate + N-(L-Arginino)succinate (R01954, EC 6.3.4.5). Catalysed by argininosuccinate synthase: WY02_12180.
(5) N-(L-Arginino)succinate <=> L-Arginine. N-(L-Arginino)succinate <=> Fumarate + L-Arginine (R01086, EC 4.3.2.1). Catalysed by argininosuccinate lyase: WY02_28830.
(6) L-Arginine <=> CO2 + Ammonia. L-Arginine + 2 H2O <=> L-Ornithine + CO2 + 2 Ammonia (R13308, EC 3.5.3.27). Catalysed by arginine dihydrolase: WY02_13265.

Tryptophan biosynthesis, chorismate => tryptophan (module M00023, partly present):
(1) Chorismate <=> Anthranilate. Reaction R00985 or R00986. No gene is listed for this step.
(2) Anthranilate <=> N-(5-Phospho-D-ribosyl)anthranilate. N-(5-Phospho-D-ribosyl)anthranilate + Diphosphate <=> Anthranilate + 5-Phospho-alpha-D-ribose 1-diphosphate (R01073, EC 2.4.2.18). Catalysed by anthranilate phosphoribosyltransferase: WY02_06805.
(3) N-(5-Phospho-D-ribosyl)anthranilate <=> 1-(2-Carboxyphenylamino)-1-deoxy-D-ribulose 5-phosphate (R03509, EC 5.3.1.24). Catalysed by phosphoribosylanthranilate isomerase: WY02_08915.
(4) 1-(2-Carboxyphenylamino)-1-deoxy-D-ribulose 5-phosphate <=> Indoleglycerol phosphate. 1-(2-Carboxyphenylamino)-1-deoxy-D-ribulose 5-phosphate <=> Indoleglycerol phosphate + CO2 + H2O (R03508, EC 4.1.1.48). Catalysed by indole-3-glycerol phosphate synthase: WY02_27505.
(5) Indoleglycerol phosphate <=> L-Tryptophan. L-Serine + Indoleglycerol phosphate <=> L-Tryptophan + D-Glyceraldehyde 3-phosphate + H2O (R02722, EC 4.2.1.20). Catalysed by tryptophan synthase alpha chain: WY02_17775; tryptophan synthase beta chain: WY02_17770; tryptophan synthase beta chain: WY02_03790.

Glyoxylate cycle (module M00012, partly present):
(1) Acetyl-CoA + Oxaloacetate <=> Citrate. Citrate + CoA <=> Acetyl-CoA + H2O + Oxaloacetate (R00351, EC 2.3.3.1). Catalysed by citrate synthase: WY02_19335, WY02_19350, WY02_22745, WY02_22750.
(2) Citrate <=> cis-Aconitate. Citrate <=> cis-Aconitate + H2O (R01325, EC 4.2.1.3). Catalysed by aconitate hydratase: acnA (WY02_03090).
(3) cis-Aconitate <=> Isocitrate. Isocitrate <=> cis-Aconitate + H2O (R01900, EC 4.2.1.3). Catalysed by aconitate hydratase: acnA.
(4) Isocitrate <=> Glyoxylate. Reaction R00479. No gene is listed for this step.
(5) Acetyl-CoA + Glyoxylate => (S)-Malate. Reaction R00472 or R00473 then R10612. No gene is listed for this step.
(6) (S)-Malate <=> Oxaloacetate. (S)-Malate + NAD+ <=> Oxaloacetate + NADH + H+ (R00342, EC 1.1.1.37). Catalysed by malate dehydrogenase: WY02_27565.

Leucine biosynthesis, 2-oxoisovalerate => 2-oxoisocaproate (module M00432, partly present):
(1) 3-Methyl-2-oxobutanoic acid + Acetyl-CoA <=> alpha-Isopropylmalate. alpha-Isopropylmalate + CoA <=> Acetyl-CoA + 3-Methyl-2-oxobutanoic acid + H2O (R01213, EC 2.3.3.13). Catalysed by 2-isopropylmalate synthase: WY02_18130.
(2) alpha-Isopropylmalate <=> (2R,3S)-3-Isopropylmalate. alpha-Isopropylmalate <=> 2-Isopropylmaleate + H2O (R03968, EC 4.2.1.33). Catalysed by 3-isopropylmalate/(R)-2-methylmalate dehydratase small subunit: WY02_10155. Then: (2R,3S)-3-Isopropylmalate <=> 2-Isopropylmaleate + H2O (R04001, EC 4.2.1.33). Catalysed by 3-isopropylmalate/(R)-2-methylmalate dehydratase small subunit: WY02_10155.
(3) (2R,3S)-3-Isopropylmalate => 4-Methyl-2-oxopentanoate. (2R,3S)-3-Isopropylmalate + NAD+ <=> (2S)-2-Isopropyl-3-oxosuccinate + NADH + H+ (R04426, EC 1.1.1.85). Catalysed by 3-isopropylmalate dehydrogenase: WY02_10215. Then: 4-Methyl-2-oxopentanoate + CO2 <=> (2S)-2-Isopropyl-3-oxosuccinate (R01652). Non-enzymatic.

Phenylalanine biosynthesis, chorismate => phenylpyruvate => phenylalanine (module M00024, partly present):
(1) Chorismate <=> Prephenate (R01715, EC 5.4.99.5). Catalysed by chorismate mutase: WY02_12040, WY02_22095; chorismate mutase: WY02_00070.
(2) Prephenate <=> Phenylpyruvate. Prephenate <=> Phenylpyruvate + H2O + CO2 (R01373, EC 4.2.1.51, 4.2.1.91). Catalysed by cyclohexadienyl dehydratase: WY02_02700; prephenate dehydratase: WY02_16875.
(3) Phenylpyruvate <=> L-Phenylalanine. L-Phenylalanine + 2-Oxoglutarate <=> Phenylpyruvate + L-Glutamate (R00694, EC 2.6.1.9). Catalysed by histidinol-phosphate aminotransferase: WY02_17355, WY02_27400, WY02_27905.

Zeaxanthin biosynthesis, lycopene => beta-carotene => zeaxanthin (module M01045, partly present):
(1) Lycopene <=> gamma-Carotene (R05341, EC 5.5.1.19). Catalysed by lycopene beta-cyclase: WY02_03220.
(2) gamma-Carotene <=> beta-Carotene (R03824, EC 5.5.1.19). Catalysed by lycopene beta-cyclase: WY02_03220.
(3) beta-Carotene <=> beta-Cryptoxanthin. Reaction R07558. No gene is listed for this step.
(4) beta-Cryptoxanthin <=> Zeaxanthin. Reaction R07559. No gene is listed for this step.

Further reactions:
  7,9,12-Octaketide intermediate 3 <=> Octaketide bicyclic intermediate. 7,9,12-Octaketide intermediate 3 <=> Octaketide bicyclic intermediate + H2O (R09305, EC 4.-.-.-). Catalysed by cyclase: WY02_17420, WY02_19095.
  OPC8-CoA <=> trans-2-Enoyl-OPC8-CoA. OPC8-CoA + FAD <=> trans-2-Enoyl-OPC8-CoA + FADH2 (R07888, EC 1.3.3.6). Catalysed by acyl-CoA oxidase: WY02_14800.
  3-Oxo-OPC8-CoA <=> OPC6-CoA. OPC6-CoA + Acetyl-CoA <=> CoA + 3-Oxo-OPC8-CoA (R07891, EC 2.3.1.16). Catalysed by acetyl-CoA acyltransferase: WY02_04970, WY02_09370, WY02_22790.
  OPC6-CoA <=> trans-2-Enoyl-OPC6-CoA. OPC6-CoA + FAD <=> trans-2-Enoyl-OPC6-CoA + FADH2 (R07892, EC 1.3.3.6). Catalysed by acyl-CoA oxidase: WY02_14800.
  3-Oxo-OPC6-CoA <=> OPC4-CoA. OPC4-CoA + Acetyl-CoA <=> CoA + 3-Oxo-OPC6-CoA (R07895, EC 2.3.1.16). Catalysed by acetyl-CoA acyltransferase: WY02_04970, WY02_09370, WY02_22790.
  OPC4-CoA <=> trans-2-Enoyl-OPC4-CoA. OPC4-CoA + FAD <=> trans-2-Enoyl-OPC4-CoA + FADH2 (R07896, EC 1.3.3.6). Catalysed by acyl-CoA oxidase: WY02_14800.
  3-Oxo-OPC4-CoA <=> (+)-7-Isojasmonic acid CoA. (+)-7-Isojasmonic acid CoA + Acetyl-CoA <=> CoA + 3-Oxo-OPC4-CoA (R07899, EC 2.3.1.16). Catalysed by acetyl-CoA acyltransferase: WY02_04970, WY02_09370, WY02_22790.
  15-cis-Phytoene <=> all-trans-Phytofluene. 15-cis-Phytoene + Acceptor <=> all-trans-Phytofluene + Reduced acceptor (R09692, EC 1.3.99.28, 1.3.99.29, 1.3.99.31). Catalysed by phytoene desaturase: WY02_09355.
  all-trans-Phytofluene <=> all-trans-zeta-Carotene. all-trans-Phytofluene + Acceptor <=> all-trans-zeta-Carotene + Reduced acceptor (R04787, EC 1.3.99.28, 1.3.99.29, 1.3.99.31). Catalysed by phytoene desaturase: WY02_09355.
  all-trans-zeta-Carotene <=> all-trans-Neurosporene. all-trans-zeta-Carotene + Reduced acceptor + Oxygen <=> all-trans-Neurosporene + 2 H2O + Acceptor (R04798, EC 1.3.99.26, 1.3.99.28, 1.3.99.31). Catalysed by phytoene desaturase: WY02_09355.
  all-trans-Neurosporene <=> Lycopene. all-trans-Neurosporene + Reduced acceptor + Oxygen <=> Lycopene + Acceptor + 2 H2O (R04800, EC 1.3.99.26, 1.3.99.31). Catalysed by phytoene desaturase: WY02_09355.
